Pentose and glucuronate interconversions - Bifidobacterium animalis subsp. lactis BB-12
KEGG pathway bbb00040
Organism: Bifidobacterium animalis subsp. lactis BB-12 (Prokaryotes > Bacteria > Actinomycetota > Bifidobacterium)
Genes are placed on KEGG's reference pathway by orthology. The organism may not use every step.
Class: Metabolism > Carbohydrate metabolism

Reactions
UDP-glucose <=> UDP-glucuronate. UDP-glucose + H2O + 2 NAD+ <=> UDP-glucuronate + 2 NADH + 2 H+ (R00286, EC 1.1.1.22). Catalysed by UDPglucose 6-dehydrogenase: BIF_01523.
D-Xylulose <=> D-Xylulose 5-phosphate. ATP + D-Xylulose <=> ADP + D-Xylulose 5-phosphate (R01639, EC 2.7.1.17). Catalysed by xylulokinase: BIF_00829.
D-Glucose 1-phosphate => UDP-glucose. UTP + D-Glucose 1-phosphate <=> Diphosphate + UDP-glucose (R00289, EC 2.7.7.9). Catalysed by UTP--glucose-1-phosphate uridylyltransferase: BIF_00196.
D-Xylose <=> D-Xylulose (R01432, EC 5.3.1.5). Catalysed by xylose isomerase: xylA (BIF_00501).
D-Ribulose 5-phosphate <=> D-Xylulose 5-phosphate (R01529, EC 5.1.3.1). Catalysed by ribulose-phosphate 3-epimerase: rpe (BIF_01279).
L-Arabinose <=> L-Ribulose (R01761, EC 5.3.1.4). Catalysed by L-arabinose isomerase: araA (BIF_01646).
L-Ribulose 5-phosphate <=> D-Xylulose 5-phosphate (R05850, EC 5.1.3.4). Catalysed by L-ribulose-5-phosphate 4-epimerase: BIF_01647.
